C5-Branched dibasic acid metabolism in Burkholderia cenocepacia (strain MC0-3)
Subsystem of Path2Models BMID000000141051, a genome-scale metabolic model of Burkholderia cenocepacia (strain MC0-3). It holds 5 reactions and 13 genes.
The model assigns no subsystems; reactions are grouped by the KEGG pathway of their KEGG reaction, so a group may be only a fragment of its pathway. Arrows are two-way because the pipeline did not curate directions.

- H2O + citraconate(2-) ⇌ D-erythro-3-methylmalate(2-) in the intracellular. R03898 (EC 4.2.1.35), encoded by Bcenmc03_3577 or Bcenmc03_3579.
- NADH(2-) + CO(2) + 2-oxobutanoate ⇌ D-erythro-3-methylmalate(2-) + NAD(+) in the intracellular. (2R,3S)-3-methylmalate:NAD+ oxidoreductase (EC 1.1.1.85, 1.1.1.n5), encoded by Bcenmc03_3576.
- H2O + citraconate(2-) ⇌ D-citramalate(2-) in the intracellular. (R)-2-Methylmalate hydro-lyase (EC 4.2.1.35), encoded by Bcenmc03_3577 or Bcenmc03_3579.
- H(+) + 2 pyruvate ⇌ CO(2) + 2-acetyllactate in the intracellular. pyruvate:pyruvate acetaldehydetransferase (decarboxylating) (EC 2.2.1.6, 4.1.3.18), encoded by Bcenmc03_0152 or Bcenmc03_2287 or Bcenmc03_2288 or Bcenmc03_3741 or Bcenmc03_6968 or MetaCyc_GHD9_3818_MONOMER or MetaCyc_GHD9_2355_MONOMER or MetaCyc_GHD9_2356_MONOMER.
- CoA + itaconate(2-) + ATP ⇌ itaconyl-CoA(5-) + ADP + phosphate in the intracellular. Itaconate:CoA ligase (ADP-forming) (EC 6.2.1.5), encoded by Bcenmc03_2677 or Bcenmc03_2678.

Genes: Bcenmc03_3577, Bcenmc03_3579, Bcenmc03_3576, Bcenmc03_0152, Bcenmc03_2287, Bcenmc03_2288, Bcenmc03_3741, Bcenmc03_6968, MetaCyc_GHD9_3818_MONOMER, MetaCyc_GHD9_2355_MONOMER, MetaCyc_GHD9_2356_MONOMER, Bcenmc03_2677, Bcenmc03_2678